Exchange and demand reactions in Lacticaseibacillus rhamnosus
Subsystem of Lactobacillus rhamnosus strain Lrh23 (Tjmoutinho/Lactobacillus), a genome-scale metabolic model of Lacticaseibacillus rhamnosus. It holds 106 reactions.

Boundary reactions, extracellular, both ways: H+; L-methionine R-oxide; Pb; Glycine; L-alanylglycine; ala-L-Thr-L; ala-L-glu-L; Salicin; Cd2+; GLUM; D-Fructose; Glycerol-3-phosphate; H2O; Cu2+; D-Mannitol; Cys-Gly; GLCN; NH3; hexanesulfonate; Fe2+; Maltose; Glycerol; Gly-Met; Phosphate; L-Methionine; Choline sulfate; Zn2+; Choline; ala-L-asp-L; Sucrose; Melibiose; ethanesulfonate; Dulcose; Taurine; Gly-Phe; D-Serine; L-Serine; Xylose; D-Methionine; N-Acetyl-D-glucosamine; Butyro-betaine; Gly-Cys; Ursin; LACT; XAN; Gly-Gln; Riboflavin; Amylotriose; Sorbitol; D-Alanine; Mg; D-Mannose; Thyminose; Isethionate; butanesulfonate; L-Lysine; BET; Gly-Tyr; fe3; Na+; Mn2+; Co2+; ARSENOBETAINE; L-Methionine S-oxide; Hg2+; Ala-Leu; L-Cysteate; gly-asp-L; D-Glucose; MOPS; TRHL; D-Ribose; crotonobetaine; Sulfoacetate; gly-pro-L; Maltohexaose; Gly-Leu; O2; gly-glu-L; methanesulfonate; Ala-Gln; Uracil; L-Glutamine; met-L-ala-L; gly-asn-L; K+; Ala-His; Thiamin; CELB; L-Inositol; CO2; L-Isoleucine; ocdca; Spermidine; Heme; PAN; L-Tryptophan; Sulfate; L-Arginine; Nicotinamide ribonucleotide; Folate; Cl-; Ca2+; Menaquinone 7; L-Valine.
Boundary reactions, cytosol, both ways: Biomass.